Path2Models BMID000000140441: Lipopolysaccharide biosynthesis
Organism: Chlamydophila caviae (strain GPIC)
12 reactions and 16 genes.
The model assigns no subsystems; reactions are grouped by the KEGG pathway of their KEGG reaction, so a group may be only a fragment of its pathway. Arrows are two-way because the pipeline did not curate directions.

reaction | equation | compartment | EC | gene rule | PMID
R05146 | (KDO)2-(lauroyl)-lipid IVA + holo-[acyl-carrier protein] <-> a dodecanoyl-[acp] + (KDO)2-lipid IVA | intracellular | 2.3.1.- | CCA00673 or MetaCyc_GH8L_699_MONOMER | -
CMP-3-deoxy-D-manno-oct-2-ulosonate:(KDO)-lipid IVA 3-deoxy-D-manno-oct-2-ulosonate transferase | H(+) + CMP + (KDO)2-lipid IVA <-> (KDO)-lipid IVA + CMP-3-deoxy-D-manno-octulosonate | intracellular | 2.4.99.13 | CCA00611 or MetaCyc_GH8L_636_MONOMER | -
CTP:3-deoxy-D-manno-octulosonate cytidylyltransferase | H(+) + diphosphate(3-) + CMP-3-deoxy-D-manno-octulosonate <-> CTP(3-) + 3-deoxy-D-manno-octulosonate | intracellular | 2.7.7.38 | CCA00596 or MetaCyc_GH8L_619_MONOMER | -
3-Deoxy-D-manno-octulosonate-8-phosphate 8-phosphohydrolase | phosphate + 3-deoxy-D-manno-octulosonate <-> 8-phosphonato-3-deoxy-D-manno-oct-2-ulosonate(3-) + H2O | intracellular | 3.1.3.45 | - | -
phosphoenolpyruvate:D-arabinose-5-phosphate C-(1-carboxyvinyl)transferase (phosphate-hydrolysing, 2-carboxy-2-oxoethyl-forming) | D-arabinose 5-phosphate + H2O + phosphoenolpyruvate <-> 8-phosphonato-3-deoxy-D-manno-oct-2-ulosonate(3-) + phosphate | intracellular | 2.5.1.55, 4.1.2.16 | CCA00021 or MetaCyc_GH8L_22_MONOMER | -
CMP-3-deoxy-D-manno-oct-2-ulosonate:lipid IVA 3-deoxy-D-manno-oct-2-ulosonate transferase | H(+) + (KDO)-lipid IVA + CMP <-> lipid IVA(4-) + CMP-3-deoxy-D-manno-octulosonate | intracellular | 2.4.99.12 | CCA00611 or MetaCyc_GH8L_636_MONOMER | -
ATP:2,3,2',3'-tetrakis(3-hydroxytetradecanoyl)-D-glucosaminyl-beta-D-1,6-glucosaminyl-alpha-phosphate 4-O'-phosphotransferase | H(+) + lipid IVA(4-) + ADP <-> lipid A disaccharide + ATP | intracellular | 2.7.1.130 | CCA00216 or MetaCyc_GH8L_230_MONOMER | -
UDP-2,3-bis(3-hydroxytetradecanoyl)glucosamine:2,3-bis-(3-hydroxytetradecanoyl)-alpha-D-glucosaminyl-1-phosphate 2,3-bis(3-hydroxytetradecanoyl)-glucosaminyltransferase | H(+) + lipid A disaccharide + UDP <-> UDP-2,3-bis(3-hydroxytetradecanoyl)-D-glucosamine(2-) + lipid X(2-) | intracellular | 2.4.1.182 | CCA00792 or MetaCyc_GH8L_824_MONOMER | -
UDP-2,3-bis[(3R)-3-hydroxymyristoyl]-alpha-D-glucosamine 2,3-bis[(3R)-3-hydroxymyristoyl]-beta-D-glucosaminyl 1-phosphate phosphohydrolase | 2 H(+) + lipid X(2-) + UMP(2-) <-> UDP-2,3-bis(3-hydroxytetradecanoyl)-D-glucosamine(2-) + H2O | intracellular | 3.6.1.54 | - | -
(3R)-3-hydroxymyristoyl-[acyl-carrier protein]:UDP-3-O-[(3R)-3-hydroxymyristoyl]-alpha-D-glucosamine N-acetyltransferase | UDP-2,3-bis(3-hydroxytetradecanoyl)-D-glucosamine(2-) + holo-[acyl-carrier protein] <-> (3R)-3-Hydroxytetradecanoyl-[acyl-carrier protein] + UDP-3-O-[(3R)-3-hydroxytetradecanoyl]-D-glucosamine(1-) | intracellular | 2.3.1.191 | CCA00480 | -
(R)-3-Hydroxytetradecanoly-[acyl-carrier-protein]:UDP-N-acetyl-glucosamine 3-O-(3-hydroxytetradecanoyl)transferase | UDP-3-O-[(3R)-3-hydroxytetradecanoyl]-N-acetyl-alpha-D-glucosamine + holo-[acyl-carrier protein] <-> (3R)-3-Hydroxytetradecanoyl-[acyl-carrier protein] + UDP-N-acetyl-alpha-D-glucosamine(2-) | intracellular | 2.3.1.129 | CCA00090 | -
UDP-3-O-[(3R)-3-hydroxymyristoyl]-N-acetylglucosamine amidohydrolase | H2O + UDP-3-O-[(3R)-3-hydroxytetradecanoyl]-N-acetyl-alpha-D-glucosamine <-> UDP-3-O-[(3R)-3-hydroxytetradecanoyl]-D-glucosamine(1-) + acetate | intracellular | 3.5.1.108 | CCA00088 or MetaCyc_GH8L_95_MONOMER | -